One subsystem of C_beijerinckii_791 (DriesClose/Validation-PaRMMoSaHN), a genome-scale metabolic model of an organism or community that the file does not name: 5 reactions and 6 genes.

1. N-Acetyl-D-glucosamine-6-phosphate amidohydrolase, EC 3.5.1.25, 3.5.1.80
   H2O + N-Acetyl-D-glucosamine 6-phosphate -> Acetate + D-Glucosamine phosphate  (cytosol)
   Genes: HFBJIN_23200

2. N-Acetyl-D-galactosamine 6-phosphate amidohydrolase, EC 3.5.1.25, 3.5.1.80
   H2O + N-Acetyl-D-galactosamine 6-phosphate <-> Acetate + D-Galactosamine 6-phosphate  (cytosol)
   Genes: HFBJIN_23200

3. rxn11877, EC 5.3.1.-
   H2O + D-Galactosamine 6-phosphate -> H+ + NH3 + D-Tagatose 6-phosphate  (cytosol)
   Genes: HFBJIN_23200

4. ATP:D-tagatose-6-phosphate 1-phosphotransferase, EC 2.7.1.11
   ATP + D-Tagatose 6-phosphate -> H+ + ADP + D-Tagatose 1,6-biphosphate  (cytosol)
   Genes: HFBJIN_05430 or HFBJIN_09520 or HFBJIN_24675

5. D-tagatose 1,6-bisphosphate D-glyceraldehyde-3-phosphate-lyase (glycerone-phosphate-forming), EC 4.1.2.40
   D-Tagatose 1,6-biphosphate <-> Glycerone-phosphate + Glyceraldehyde3-phosphate  (cytosol)
   Genes: HFBJIN_09820 or HFBJIN_23135

Genes: HFBJIN_09820, HFBJIN_23135, HFBJIN_23200, HFBJIN_05430, HFBJIN_09520, HFBJIN_24675

Subsystem: N-acetyl-D-galactosamine degradation